Pyruvate metabolism in Bacteroides ovatus CL02T12C04
Subsystem of AGORA2 Bacteroides ovatus CL02T12C04, a genome-scale metabolic model of Bacteroides ovatus CL02T12C04, version 2.01. It holds 22 reactions and 35 genes.

1. L-Citramalyl-CoA hydro-lyase (3SCITMCOAHL)
   (3S)-citramalyl-CoA(5-) <=> H2O + itaconyl-CoA(5-)  (cytosol)
   Genes: WP_004320167.1

2. aldehyde dehydrogenase (aminoacetaldehyde, nad[c]) (AACGLYDH), EC 1.2.1.3
   Aminoacetaldehyde + H2O + NAD+ <=> Glycine + 2 H+ + NADH  (cytosol)
   Genes: HMPREF1069_RS10365 or WP_004320159.1 or HMPREF1069_RS03905

3. (R)-Acetoin racemase (ACTNR)
   (R)-Acetoin <=> (S)-Acetoin  (cytosol)
   Genes: HMPREF1069_RS30060 or rpe [WP_004297307.1]

4. alcohol dehydrogenase (glycerol) (ALCD19), EC 1.1.1.1
   D-Glyceraldehyde + H+ + NADH <=> Glycerol + NAD+  (cytosol)
   Genes: HMPREF1069_RS12270 or Bovatus_RS05935 [WP_004300100.1]

5. alcohol dehydrogenase (butanol) (ALCD4), EC 1.1.1.-
   butanol + NAD+ <=> Butanal + H+ + NADH  (cytosol)
   Genes: unknown gene and HMPREF1069_RS16305

6. D-Lactate dehydrogenase irreversible (D_LACD), EC 1.1.2.4, 1.1.2.5
   2 Ferricytochrome c + D-lactate => 2 Ferrocytochrome C + 2 H+ + Pyruvate  (cytosol)
   Genes: HMPREF1069_RS16570

7. 2-Hydroxyethylenedicarboxylate carboxy-lyase (pyruvate-forming) (2HEDCCL)
   CO2 + Pyruvate <=> enol-Oxaloacetate + H+  (cytosol)
   Genes: WP_004318100.1

8. 4-hydroxy-2-oxohexanoate pyruvate-lyase (propanal-forming) (HOHPL)
   Propanal + Pyruvate <=> 4-Hydroxy-2-oxohexanoate  (cytosol)
   Genes: HMPREF1069_RS15295

9. D-Lactate Dehydrogenase (LDH_D), EC 1.1.1.28
   D-lactate + NAD+ <=> H+ + NADH + Pyruvate  (cytosol)
   Genes: HMPREF1069_RS16570 or HMPREF1069_RS16570

10. pyruvate formate lyase (PFL), EC 2.3.1.54
   CoA + Pyruvate => Acetyl-CoA + Formate  (cytosol)
   Genes: HMPREF1069_RS08755 or (HMPREF1069_RS04105 or HMPREF1069_RS08760)

11. Acetyl-CoA:carbon-dioxide ligase (ADP-forming) (ACCOACL), EC 6.4.1.2
   Acetyl-CoA + Carboxybiotin-carboxyl-carrier protein => Holocarboxylase (biotin covalent bound to Lys residue of apoC) + Malonyl-CoA  (cytosol)
   Genes: (HMPREF1069_RS15880 or HMPREF1069_RS17980) and (HMPREF1069_RS15880 or HMPREF1069_RS17980)

12. Pyruvate-flavodoxin oxidoreductase (EC 1.2.7.-) (POR4), EC 1.2.7.1
   Acetyl-CoA + CO2 + Reduced ferredoxin <=> CoA + Oxidized ferredoxin + H+ + Pyruvate  (cytosol)
   Genes: HMPREF1069_RS17325

13. pyruvate oxidase (POX), EC 1.2.2.2
   H2O + Pyruvate + Ubiquinone-8 => Acetate + CO2 + Ubiquinol-8  (cytosol)
   Genes: HMPREF1069_RS17685

14. acetate kinase (ACKr), EC 2.7.2.1
   Acetate + ATP <=> Acetyl phosphate + ADP  (cytosol)
   Genes: HMPREF1069_RS20775 or Bovatus_RS18490 [WP_004299738.1]

15. phosphotransacetylase (PTAr), EC 2.3.1.8
   Acetyl-CoA + phosphate <=> Acetyl phosphate + CoA  (cytosol)
   Genes: HMPREF1069_RS20780 or WP_004322197.1

16. S lactate acetaldehyde lyase formate forming (LACL)
   L-lactate => Acetaldehyde + Formate  (cytosol)
   Genes: HMPREF1069_RS23135 or HMPREF1069_RS12405

17. Lactaldehyde reductase (glycolaldehyde) (LCAR2)
   glycolaldehyde + H+ + NADH <=> 1,2-Ethanediol + NAD+  (cytosol)
   Genes: HMPREF1069_RS20285 or fucO [WP_004299884.1]

18. D-lactate dehydrogenase (LDH_D2), EC 1.1.2.4
   D-lactate + Ubiquinone-8 => Pyruvate + Ubiquinol-8  (cytosol)
   Genes: HMPREF1069_RS16570

19. Malic Enzyme (NADP) (ME2), EC 1.1.1.40
   L-malate + NADP+ => CO2 + NADPH + Pyruvate  (cytosol)
   Genes: HMPREF1069_RS18385

20. Methylglyoxal Synthase (MGSA), EC 4.2.3.3
   Dihydroxyacetone phosphate => methylglyoxal + phosphate  (cytosol)
   Genes: WP_004321976.1 or HMPREF1069_RS19410 or HMPREF1069_RS04760 or WP_008775197.1

21. Lactoylglutathione Lyase (LGTHL), EC 4.4.1.5
   Reduced glutathione + methylglyoxal => (R)-S-lactoylglutathionate(1-)  (cytosol)
   Genes: HMPREF1069_RS16595 or Bovatus_RS08120 [WP_004304308.1]

22. phosphoenolpyruvate carboxylase (PPC), EC 4.1.1.31
   CO2 + H2O + Phosphoenolpyruvate => H+ + Oxaloacetate + phosphate  (cytosol)
   Genes: HMPREF1069_RS04125